# Biotin metabolism - Streptomyces noursei ATCC 11455
KEGG pathway snr00780
Organism: Streptomyces noursei ATCC 11455 (Prokaryotes > Bacteria > Actinomycetota > Streptomyces)
Derived from the reference map by orthology, which does not show that the pathway is active here.
Class: Metabolism > Metabolism of cofactors and vitamins

Biotin biosynthesis, pimeloyl-ACP/CoA => biotin (module M00123, complete in this genome):
Step 1: Pimeloyl-[acyl-carrier protein] => 8-Amino-7-oxononanoate. Pimeloyl-[acyl-carrier protein] + L-Alanine <=> 8-Amino-7-oxononanoate + Acyl-carrier protein + CO2 (R10124, EC 2.3.1.47). Catalysed by 8-amino-7-oxononanoate synthase: SNOUR_05960.
Step 2: New starting compound: Pimeloyl-CoA => 8-Amino-7-oxononanoate. Pimeloyl-CoA + L-Alanine <=> 8-Amino-7-oxononanoate + CoA + CO2 (R03210, EC 2.3.1.47). Catalysed by 8-amino-7-oxononanoate synthase: SNOUR_05960.
Step 3: 8-Amino-7-oxononanoate => 7,8-Diaminononanoate. S-Adenosyl-L-methionine + 8-Amino-7-oxononanoate <=> S-Adenosyl-4-methylthio-2-oxobutanoate + 7,8-Diaminononanoate (R03231, EC 2.6.1.62). Catalysed by adenosylmethionine---8-amino-7-oxononanoate aminotransferase: bioA (SNOUR_05970).
Step 4: 7,8-Diaminononanoate => Dethiobiotin. ATP + 7,8-Diaminononanoate + CO2 <=> ADP + Orthophosphate + Dethiobiotin (R03182, EC 6.3.3.3). Catalysed by dethiobiotin synthetase: bioD (SNOUR_05975).
Step 5: Dethiobiotin => Biotin. Dethiobiotin + Sulfur donor + 2 S-Adenosyl-L-methionine + 2 e- + 2 H+ <=> Biotin + 2 L-Methionine + 2 5'-Deoxyadenosine (R01078, EC 2.8.1.6). Catalysed by biotin synthase: bioB (SNOUR_05965).

Pimeloyl-ACP biosynthesis, BioC-BioH pathway, malonyl-ACP => pimeloyl-ACP (module M00572, partly present):
Step 1: Malonyl-[acyl-carrier protein] => Malonyl-[acp] methyl ester. Reaction R09543. No gene is listed for this step.
Step 2: Malonyl-[acp] methyl ester => 3-Ketoglutaryl-[acp] methyl ester. Malonyl-[acp] methyl ester + Malonyl-[acyl-carrier protein] <=> 3-Ketoglutaryl-[acp] methyl ester + CO2 + Acyl-carrier protein (R10115, EC 2.3.1.179). Catalysed by 3-oxoacyl-[acyl-carrier-protein] synthase II: SNOUR_18680, SNOUR_18690, SNOUR_28260, SNOUR_40870, SNOUR_41625.
Step 3: 3-Ketoglutaryl-[acp] methyl ester => 3-Hydroxyglutaryl-[acp] methyl ester. 3-Ketoglutaryl-[acp] methyl ester + NADPH + H+ <=> 3-Hydroxyglutaryl-[acp] methyl ester + NADP+ (R10116, EC 1.1.1.100). Catalysed by 3-oxoacyl-[acyl-carrier protein] reductase: SNOUR_05460, SNOUR_11740, SNOUR_15300, SNOUR_18665, SNOUR_31050, SNOUR_32090, SNOUR_34890, SNOUR_36035, SNOUR_36985, SNOUR_37010, SNOUR_38110, SNOUR_39040, SNOUR_39590.
Step 4: 3-Hydroxyglutaryl-[acp] methyl ester => Enoylglutaryl-[acp] methyl ester. 3-Hydroxyglutaryl-[acp] methyl ester <=> Enoylglutaryl-[acp] methyl ester + H2O (R10117, EC 4.2.1.59). Catalysed by 3-hydroxyacyl-[acyl-carrier-protein] dehydratase: SNOUR_40875.
Step 5: Enoylglutaryl-[acp] methyl ester => Glutaryl-[acp] methyl ester. Reaction R10118. No gene is listed for this step.
Step 6: Glutaryl-[acp] methyl ester => 3-Ketopimeloyl-[acp] methyl ester. Glutaryl-[acp] methyl ester + Malonyl-[acyl-carrier protein] <=> 3-Ketopimeloyl-[acp] methyl ester + CO2 + Acyl-carrier protein (R10119, EC 2.3.1.179). Catalysed by 3-oxoacyl-[acyl-carrier-protein] synthase II: SNOUR_18680, SNOUR_18690, SNOUR_28260, SNOUR_40870, SNOUR_41625.
Step 7: 3-Ketopimeloyl-[acp] methyl ester => 3-Hydroxypimeloyl-[acp] methyl ester. 3-Ketopimeloyl-[acp] methyl ester + NADPH + H+ <=> 3-Hydroxypimeloyl-[acp] methyl ester + NADP+ (R10120, EC 1.1.1.100). Catalysed by 3-oxoacyl-[acyl-carrier protein] reductase: SNOUR_05460, SNOUR_11740, SNOUR_15300, SNOUR_18665, SNOUR_31050, SNOUR_32090, SNOUR_34890, SNOUR_36035, SNOUR_36985, SNOUR_37010, SNOUR_38110, SNOUR_39040, SNOUR_39590.
Step 8: 3-Hydroxypimeloyl-[acp] methyl ester => Enoylpimeloyl-[acp] methyl ester. 3-Hydroxypimeloyl-[acp] methyl ester <=> Enoylpimeloyl-[acp] methyl ester + H2O (R10121, EC 4.2.1.59). Catalysed by 3-hydroxyacyl-[acyl-carrier-protein] dehydratase: SNOUR_40875.
Step 9: Enoylpimeloyl-[acp] methyl ester => Pimeloyl-[acyl-carrier protein] methyl ester. Reaction R10122. No gene is listed for this step.
Step 10: Pimeloyl-[acyl-carrier protein] methyl ester => Pimeloyl-[acyl-carrier protein]. Reaction R09725. No gene is listed for this step.

Further reactions:
  8-Amino-7-(carboxyamino)nonanoate => Dethiobiotin. 8-Amino-7-(carboxyamino)nonanoate + ATP <=> Dethiobiotin + ADP + Orthophosphate (R12934, EC 6.3.3.3). Catalysed by dethiobiotin synthetase: bioD.
  Biotin => Biotinyl-5'-AMP. ATP + Biotin <=> Diphosphate + Biotinyl-5'-AMP (R01074, EC 6.3.4.15). Catalysed by BirA family transcriptional regulator, biotin operon repressor / biotin---[acetyl-CoA-carboxylase] ligase: SNOUR_16615.
  Biotinyl-5'-AMP => Holo-[carboxylase]. Biotinyl-5'-AMP + Apo-[carboxylase] <=> AMP + Holo-[carboxylase] (R05145, EC 6.3.4.15). Catalysed by BirA family transcriptional regulator, biotin operon repressor / biotin---[acetyl-CoA-carboxylase] ligase: SNOUR_16615.

Modules complete in this genome:
  Biotin biosynthesis, pimeloyl-ACP/CoA => biotin (M00123)
